The Consensus Genome-Scale Metabolic Model of Yeast (hongzhonglu/digital_cell_course): Purine metabolism
Organism: Saccharomyces cerevisiae S288C
66 reactions and 39 genes.

reaction | equation | compartment | EC | gene rule | PMID
3',5'-cyclic-nucleotide phosphodiesterase | 3',5'-cyclic AMP + H2O => AMP + H+ | cytoplasm | 3.1.4.17, 3.1.4.53 | PDE1 or PDE2 | -
adenylate kinase | AMP + ATP => 2 ADP | cytoplasm | 2.7.4.3 | FAP7 or ADK1 | -
adenylate kinase | AMP + ATP => 2 ADP | mitochondrion | 2.7.4.10 | ADK2 | -
adenylate kinase (GTP) | AMP + GTP <=> ADP + GDP | mitochondrion | 2.7.4.10 | ADK2 | -
ATP adenylyltransferase | ADP + GTP + H+ => P1-(5'-adenosyl),P4-(5'-guanosyl) tetraphosphate + phosphate | cytoplasm | 2.7.7.5, 2.7.7.53 | APA1 | -
ATP adenylyltransferase | GDP + GTP + H+ => P(1),P(4)-bis(5'-guanosyl) tetraphosphate + phosphate | cytoplasm | 2.7.7.5, 2.7.7.53 | APA1 | -
nucleoside diphosphatase | ADP + H2O => AMP + H+ + phosphate | cytoplasm | 3.6.1.5 | YND1 | 10409709
nucleoside diphosphatase | GDP + H2O => GMP + H+ + phosphate | cytoplasm | 3.6.1.5 | YND1 | 10409709
guanylate kinase | ATP + GMP => ADP + GDP | cytoplasm | 2.7.4.8 | GUK1 | -
guanylate kinase (GMP:dATP) | dATP + GMP <=> dADP + GDP | cytoplasm | 2.7.4.8 | GUK1 | -
nucleoside diphosphate kinase | ATP + dADP => ADP + dATP | cytoplasm | 2.7.4.6 | YNK1 | -
dATP deamination | dATP + H+ + H2O => ammonium + dITP | cytoplasm | - | - | -
nucleoside diphosphate kinase | ATP + dIDP <=> ADP + dITP | cytoplasm | 2.7.4.6 | YNK1 | -
Inosine triphosphate pyrophosphatase (ITPase) (Inosine triphosphatase) (EC 3.6.1.9) (Hydroxylaminopurine sensitivity protein 1) (Non-canonical purine NTP pyrophosphatase) (Non-standard purine NTP pyrophosphatase) (Nucleoside-triphosphate diphosphatase) (Nucleoside-triphosphate pyrophosphatase) (NTPase) | dATP + H2O => dAMP + diphosphate + H+ | cytoplasm | 3.6.1.9 | HAM1 | -
5'-nucleotidase (dAMP) | dAMP + H2O => 2'-deoxyadenosine + phosphate | cytoplasm | - | YGK1 or YBR242W | -
deoxyadenylate kinase | ATP + dAMP <=> ADP + dADP | cytoplasm | - | FAP7 | -
dADP deamination | dADP + H+ + H2O => ammonium + dIDP | cytoplasm | - | - | -
5'-nucleotidase (GMP) | GMP + H2O => guanosine + phosphate | cytoplasm | - | PHM8 | 23670538
guanosine kinase | ATP + guanosine => ADP + GMP + H+ | cytoplasm | - | - | -
nucleoside diphosphate kinase | ATP + GDP => ADP + GTP | cytoplasm | 2.7.4.6 | YNK1 | -
nucleoside triphosphatase | GTP + H2O => GDP + H+ + phosphate | cytoplasm | 3.6.1.5 | FUN12 or DNM1 or YND1 | 10409709
phosphoribosylpyrophosphate amidotransferase | H2O + L-glutamine + PRPP => 5-phosphoribosylamine + diphosphate + L-glutamate | cytoplasm | 2.4.2.14 | ADE4 | -
phosphoribosylglycinamidine synthetase | 5-phosphoribosylamine + ATP + L-glycine => 5-phospho-ribosyl-glycineamide + ADP + H+ + phosphate | cytoplasm | 6.3.3.1, 6.3.4.13 | ADE57 | -
glycinamide ribotide transformylase | 10-formyl-THF + 5-phospho-ribosyl-glycineamide => 5'-phosphoribosyl-N-formylglycineamide + H+ + THF | cytoplasm | 2.1.2.2 | ADE8 | -
5'-phosphoribosylformyl glycinamidine synthetase | 5'-phosphoribosyl-N-formylglycineamide + ATP + H2O + L-glutamine => 5'-phosphoribosyl-N-formylglycineamidine + ADP + H+ + L-glutamate + phosphate | cytoplasm | 6.3.5.3 | ADE6 | -
phopshoribosylaminoimidazole synthetase | 5'-phosphoribosyl-N-formylglycineamidine + ATP => 5'-phosphoribosyl-5-aminoimidazole + ADP + H+ + phosphate | cytoplasm | 6.3.3.1, 6.3.4.13 | ADE57 | -
phosphoribosylaminoimidazole-carboxylase | 5'-phosphoribosyl-5-aminoimidazole + CO2 => H+ + phosphoribosyl-carboxy-aminoimidazole | cytoplasm | 4.1.1.21 | ADE2 | -
phosphoribosyl amino imidazolesuccinocarbozamide synthetase | ATP + L-aspartate + phosphoribosyl-carboxy-aminoimidazole => 5'-phosphoribosyl-4-(N-succinocarboxamide)-5-aminoimidazole + ADP + 2 H+ + phosphate | cytoplasm | 6.3.2.6 | ADE1 | -
adenylosuccinate lyase (AICAR) | 5'-phosphoribosyl-4-(N-succinocarboxamide)-5-aminoimidazole => AICAR + fumarate | cytoplasm | 4.3.2.2 | ADE13 | -
phosphoribosylaminoimidazolecarboxamide formyltransferase | 10-formyl-THF + AICAR <=> phosphoribosyl-formamido-carboxamide + THF | cytoplasm | 2.1.2.3, 3.5.4.10 | ADE16 or ADE17 | -
inosine monophosphate cyclohydrolase | phosphoribosyl-formamido-carboxamide <=> H2O + IMP | cytoplasm | 2.1.2.3, 3.5.4.10 | ADE16 or ADE17 | -
adenylosuccinate synthase | GTP + IMP + L-aspartate => adenylo-succinate + GDP + 2 H+ + phosphate | cytoplasm | 6.3.4.4 | ADE12 | -
adenylosuccinate lyase | adenylo-succinate <=> AMP + fumarate | cytoplasm | 4.3.2.2 | ADE13 | -
IMP dehydrogenase | H2O + IMP + NAD => H+ + NADH + xanthosine-5-phosphate | cytoplasm | 1.1.1.205 | IMD2 or IMD3 or IMD4 | 11003640
GMP synthase | ATP + H2O + L-glutamine + xanthosine-5-phosphate => AMP + diphosphate + GMP + 2 H+ + L-glutamate | cytoplasm | 6.3.5.2 | GUA1 | -
5'-nucleotidase (XMP) | H2O + xanthosine-5-phosphate => phosphate + xanthosine | cytoplasm | - | - | -
ribonucleoside-triphosphate reductase (ATP) | ATP + H+ + TRX1 => dATP + H2O + TRX1 disulphide | cytoplasm | - | TRX2 | -
ribonucleoside-triphosphate reductase (GTP) | GTP + H+ + TRX1 => dGTP + H2O + TRX1 disulphide | cytoplasm | - | TRX2 | -
nucleoside-triphosphatase (dGTP) | dGTP + H2O => dGDP + H+ + phosphate | cytoplasm | - | - | -
deoxyguanylate kinase (dGMP:ATP) | ATP + dGMP <=> ADP + dGDP | cytoplasm | 2.7.4.8 | GUK1 | -
nucleoside diphosphate kinase | ATP + dGDP => ADP + dGTP | cytoplasm | 2.7.4.6 | YNK1 | -
2'-Deoxyguanosine 5'-triphosphate diphosphohydrolase | dGTP + H2O => dGMP + diphosphate + H+ | cytoplasm | 3.6.1.9 | HAM1 | -
5'-nucleotidase (dGMP) | dGMP + H2O => 2'-deoxyguanosine + phosphate | cytoplasm | - | YGK1 or YBR242W | -
nucleoside-diphosphatase (dGDP) | dGDP + H2O => dGMP + H+ + phosphate | cytoplasm | - | - | -
ribonucleotide reductase | ADP + H+ + TRX1 => dADP + H2O + TRX1 disulphide | cytoplasm | 1.17.4.1 | RNR1 or RNR4 or RNR3 or RNR2 | -
ribonucleotide reductase | ADP + H+ + TRX1 => dADP + H2O + TRX1 disulphide | nucleus | 1.17.4.1 | RNR1 or RNR4 or RNR3 or RNR2 | -
ribonucleotide reductase | GDP + H+ + TRX1 => dGDP + H2O + TRX1 disulphide | cytoplasm | 1.17.4.1 | RNR1 or RNR4 or RNR3 or RNR2 | -
ribonucleotide reductase | GDP + H+ + TRX1 => dGDP + H2O + TRX1 disulphide | nucleus | 1.17.4.1 | RNR1 or RNR4 or RNR3 or RNR2 | -
5'-nucleotidase (AMP) | AMP + H2O => adenosine + phosphate | cytoplasm | - | - | -
adenosine kinase | adenosine + ATP => ADP + AMP + H+ | cytoplasm | 2.7.1.20 | ADO1 | -
adenosine phosphorylase | adenosine + phosphate <=> adenine + alpha-D-ribose 1-phosphate(2-) | cytoplasm | 2.4.2.1 | PNP1 | -
adenine phosphoribosyltransferase | adenine + PRPP => AMP + diphosphate | cytoplasm | 2.4.2.7 | APT2 or APT1 | 9864350
ATP deamination | ATP + H+ + H2O => ammonium + ITP | cytoplasm | - | - | -
nucleoside triphosphatase | H2O + ITP => H+ + IDP + phosphate | cytoplasm | 3.6.1.5 | YND1 | -
nucleoside diphosphatase | H2O + IDP => H+ + IMP + phosphate | cytoplasm | 3.6.1.5 | YND1 | -
nucleoside diphosphate kinase | ATP + IDP => ADP + ITP | cytoplasm | 2.7.4.6 | YNK1 | -
ADP deamination | ADP + H+ + H2O => ammonium + IDP | cytoplasm | - | - | -
insosine kinase | ATP + inosine => ADP + H+ + IMP | cytoplasm | - | - | -
ADP-ribose pyrophosphatase (EC 3.6.1.13) (ADP-ribose diphosphatase) (ADP-ribose phosphohydrolase) (Adenosine diphosphoribose pyrophosphatase) (ADPR-PPase) | H2O + ADP-ribose <=> AMP + 2 H+ + D-ribofuranose 5-phosphate | cytoplasm | 3.6.1.13 | YSA1 | -
nucleoside-triphosphate diphosphohydrolase | H2O + ribonucleoside 5'-triphosphate => diphosphate + H+ + ribonucleoside 5'-phosphate | cytoplasm | 3.6.1.9 | HAM1 | -
dTTP diphosphohydrolase | dTTP + H2O => diphosphate + dTMP + H+ | cytoplasm | 3.6.1.9 | HAM1 | -
Inosine triphosphate pyrophosphatase (ITPase) (Inosine triphosphatase) (EC 3.6.1.9) (Hydroxylaminopurine sensitivity protein 1) (Non-canonical purine NTP pyrophosphatase) (Non-standard purine NTP pyrophosphatase) (Nucleoside-triphosphate diphosphatase) (Nucleoside-triphosphate pyrophosphatase) (NTPase) | H2O + 2'-deoxyribonucleoside 5'-triphosphate <=> diphosphate + H+ + 2'-deoxyribonucleoside 5'-phosphate | cytoplasm | 3.6.1.9 | HAM1 | -
alkaline phosphatase | H2O + guanosine 2'-monophosphate => guanosine + phosphate | cytoplasm | 3.1.3.- | - | -
Guanosine 3'-phosphate phosphohydrolase | H2O + 3'-GMP => guanosine + phosphate | cytoplasm | 3.1.3.6 | - | -
adenosine 3'-phosphate phosphohydrolase | H2O + 3'-AMP => adenosine + phosphate | cytoplasm | 3.1.3.6 | - | -
alkaline phosphatase | adenosine 2'-phosphate + H2O => adenosine + phosphate | cytoplasm | 3.1.3.- | - | -